AGORA2 Escherichia coli P0304816 11: Pentose phosphate pathway
Organism: Escherichia coli P0304816 11
26 reactions and 20 genes.

reaction | equation | compartment | EC | gene rule | PMID
5-dehydro-D-gluconate reductase | 5-Dehydro-D-gluconate + proton + Nicotinamide adenine dinucleotide phosphate - reduced ⇌ D-gluconate + Nicotinamide adenine dinucleotide phosphate | cytosol | 1.1.1.69 | - | -
gluconokinase | ATP + D-gluconate → 6-Phospho-D-gluconate + ADP + proton | cytosol | 2.7.1.12 | ECP030481611_RS20900 | -
6-phosphogluconate dehydratase | 6-Phospho-D-gluconate → 2-Dehydro-3-deoxy-D-gluconate 6-phosphate + Water | cytosol | 4.2.1.12 | 1116187.3.2460_2.peg | -
2-dehydro-3-deoxy-phosphogluconate aldolase | 2-Dehydro-3-deoxy-D-gluconate 6-phosphate → Glyceraldehyde 3-phosphate + Pyruvate | cytosol | 4.1.2.14 | - | -
2-Deoxy-D-ribose-5-phosphate acetaldehyde-lyase | 2-deoxy-D-ribose 5-phosphate(2-) ⇌ Acetaldehyde + Glyceraldehyde 3-phosphate | cytosol | 4.1.2.4 | ECP030481611_RS26425 | -
Transaldolase | Glyceraldehyde 3-phosphate + Sedoheptulose 7-phosphate ⇌ D-Erythrose 4-phosphate + D-Fructose 6-phosphate | cytosol | 2.2.1.2 | 1116187.3.3074_41.peg or 1116187.3.5206_41.peg | -
Sedoheptulose 1,7-bisphosphate D-glyceraldehyde-3-phosphate-lyase | Sedoheptulose 1,7-bisphosphate ⇌ Dihydroxyacetone phosphate + D-Erythrose 4-phosphate | cytosol | 4.1.2.13 | ECP030481611_RS18460 or ECP030481611_RS13900 | -
Transketolase | D-Erythrose 4-phosphate + D-xylulose 5-phosphate(2-) ⇌ D-Fructose 6-phosphate + Glyceraldehyde 3-phosphate | cytosol | 2.2.1.1 | 1116187.3.3075_42.peg or 1116187.3.3624_42.peg | -
Transketolase | alpha-D-Ribose 5-phosphate + D-xylulose 5-phosphate(2-) ⇌ Glyceraldehyde 3-phosphate + Sedoheptulose 7-phosphate | cytosol | 2.2.1.1 | 1116187.3.3075_42.peg or 1116187.3.3624_42.peg | -
ATPSedoheptulose 7-phosphate 1-phosphotransferase | ATP + Sedoheptulose 7-phosphate → ADP + proton + Sedoheptulose 1,7-bisphosphate | cytosol | 2.7.1.11 | ECP030481611_RS23445 | -
Phosphogluconate Dehydrogenase | 6-Phospho-D-gluconate + Nicotinamide adenine dinucleotide phosphate → Carbon dioxide + Nicotinamide adenine dinucleotide phosphate - reduced + D-ribulose 5-phosphate(2-) | cytosol | 1.1.1.351, 1.1.1.44 | 1116187.3.2639_18.peg | -
Ribulose 5-Phosphate 3-Epimerase | D-ribulose 5-phosphate(2-) ⇌ D-xylulose 5-phosphate(2-) | cytosol | 5.1.3.1 | ECP030481611_RS20625 | -
Ribose-5-Phosphate Isomerase | alpha-D-Ribose 5-phosphate ⇌ D-ribulose 5-phosphate(2-) | cytosol | 5.3.1.6 | 1116187.3.4780_40.peg | -
beta-D-Glucose-6-phosphateNADP+ 1-oxoreductase | beta-D-glucose 6-phosphate + Nicotinamide adenine dinucleotide phosphate ⇌ 6-phospho-D-glucono-1,5-lactone + proton + Nicotinamide adenine dinucleotide phosphate - reduced | cytosol | 1.1.1.49 | 1116187.3.2461_46.peg | -
6-Phosphogluconolactonase | 6-phospho-D-glucono-1,5-lactone + Water → 6-Phospho-D-gluconate + proton | cytosol | 3.1.1.31 | 1116187.3.1208_32.peg | -
glucose 6-phosphate dehydrogenase | D-Glucose 6-phosphate + Nicotinamide adenine dinucleotide phosphate → 6-phospho-D-glucono-1,5-lactone + proton + Nicotinamide adenine dinucleotide phosphate - reduced | cytosol | - | 1116187.3.2461_46.peg | -
Glucose dehydrogenase (ubiquinone-8 as acceptor), periplasmatic | D-glucose [periplasm] + Water [periplasm] + Ubiquinone-8 [cytosol] → D-gluconate [periplasm] + proton [periplasm] + Ubiquinol-8 [cytosol] | several | - | - | -
beta-D-Glucose:quinone 1-oxoreductase (menaquinone) | beta D-glucose + Menaquinone 8 ⇌ Gluconolactone + Menaquinol 8 | cytosol | - | 1116187.3.516_17.peg | -
beta-D-Glucose:quinone 1-oxoreductase (ubiquinone), irreversible | beta D-glucose + Ubiquinone-8 → Gluconolactone + Ubiquinol-8 | cytosol | - | 1116187.3.516_17.peg | -
L-idonate 5-dehydrogenase | 5-Dehydro-D-gluconate + proton + Nicotinamide adenine dinucleotide - reduced ⇌ L-Idonate + Nicotinamide adenine dinucleotide | cytosol | 1.1.1.264 | - | -
Phosphopentomutase | alpha-D-Ribose 1-phosphate ⇌ alpha-D-Ribose 5-phosphate | cytosol | 5.4.2.-, 5.4.2.2, 5.4.2.7 | ECP030481611_RS26435 | -
Phosphoribosylpyrophosphate Synthetase | ATP + alpha-D-Ribose 5-phosphate ⇌ AMP + proton + 5-Phospho-alpha-D-ribose 1-diphosphate | cytosol | 2.7.6.1 | ECP030481611_RS09315 | -
D-Ribulokinase | ATP + D-ribulose → ADP + proton + D-ribulose 5-phosphate(2-) | cytosol | 2.7.1.47 | ECP030481611_RS02460 | -
L-ribulokinase (L-ribulose) | ATP + L-Ribulose → ADP + proton + L-Ribulose 5-phosphate | cytosol | 2.7.1.16 | ECP030481611_RS02460 | -
Xylulokinase | ATP + D-xylulose → ADP + proton + D-xylulose 5-phosphate(2-) | cytosol | 2.7.1.17 | ECP030481611_RS02275 | -
2-Deoxy-D-Ribose 1-Phosphate 1, 5-Phosphomutase Ec:5.4.2.7 | 2-Deoxy-D-ribose 1-phosphate ⇌ 2-deoxy-D-ribose 5-phosphate(2-) | cytosol | 5.4.2.7 | ECP030481611_RS26435 | -